AGORA2 Escherichia coli O157 H7 str EC536: Fructose and mannose metabolism
Organism: Escherichia coli O157 H7 str EC536
19 reactions and 22 genes.

1. D-Fructose 1-Phosphate D-Glyceraldehyde-3-Phosphate-Lyase (FBA2), EC 4.1.2.13
   D-Fructose 1-phosphate ⇌ Dihydroxyacetone phosphate + D-Glyceraldehyde  (cytosol)
   Genes: EC536_RS34235 or EC536_RS0126515
   Rhea 30854; KEGG R02568; MetaNetX MNXR99460

2. L-fuculose 1-phosphate aldolase (FCLPA), EC 4.1.2.17
   L-Fuculose 1-phosphate ⇌ Dihydroxyacetone phosphate + (S)-lactaldehyde  (cytosol)
   Genes: EC536_RS0107525
   MetaNetX MNXR82812

3. Rhamnulose-1-phosphate aldolase (RMPA), EC 4.1.2.19
   L-Rhamnulose 1-phosphate ⇌ Dihydroxyacetone phosphate + (S)-lactaldehyde  (cytosol)
   Genes: EC536_RS0119505
   MetaNetX MNXR84117

4. L-fucose isomerase (FCI), EC 5.3.1.25
   L-fucose ⇌ L-fuculose  (cytosol)
   Genes: EC536_RS0107535
   MetaNetX MNXR2192

5. L-fuculokinase (FCLK), EC 2.7.1.51
   ATP + L-fuculose → ADP + L-Fuculose 1-phosphate + H+  (cytosol)
   Genes: EC536_RS0107540
   MetaNetX MNXR2193

6. Hexokinase (D-Mannose:ATP) (HEX4), EC 2.7.1.1, 2.7.1.7
   ATP + D-Mannose → ADP + H+ + D-Mannose 6-phosphate  (cytosol)
   Rhea 11031; KEGG R01326; MetaNetX MNXR95795

7. Mannose-6-Phosphate Isomerase (MAN6PI), EC 5.3.1.8
   D-Mannose 6-phosphate ⇌ D-Fructose 6-phosphate  (cytosol)
   Genes: EC536_RS0104370 or EC536_RS0120410 or EC536_RS0112545
   KEGG R01819; MetaNetX MNXR101382

8. mannitol-1-phosphate 5-dehydrogenase (M1PD), EC 1.1.1.17
   D-Mannitol 1-phosphate + NAD+ ⇌ D-Fructose 6-phosphate + H+ + NADH  (cytosol)
   Genes: EC536_RS0113020
   MetaNetX MNXR83262

9. sorbitol-6-phosphate dehydrogenase (SBTPD), EC 1.1.1.140
   NAD+ + D-Sorbitol 6-phosphate ⇌ D-Fructose 6-phosphate + H+ + NADH  (cytosol)
   Genes: EC536_RS0113135 or EC536_RS0102645
   MetaNetX MNXR84172

10. Phosphomannomutase (PMANM), EC 5.4.2.8
   D-Mannose 1-phosphate ⇌ D-Mannose 6-phosphate  (cytosol)
   Genes: EC536_RS0114110
   Rhea 11143; KEGG R01818; MetaNetX MNXR101729

11. Mannose-1-Phosphate Guanylyltransferase (GDP) (MAN1PT2), EC 2.7.7.22
   GDP + H+ + D-Mannose 1-phosphate → GDP-alpha-D-mannose(2-) + phosphate  (cytosol)
   Genes: EC536_RS0104370 or EC536_RS0120410
   Rhea 12908; KEGG R00883; MetaNetX MNXR101376

12. GDP-D-Mannose Dehydratase (GMAND), EC 4.2.1.47
   GDP-alpha-D-mannose(2-) → GDP-4-dehydro-6-deoxy-alpha-D-mannose(2-) + H2O  (cytosol)
   Genes: EC536_RS0120395 or EC536_RS0104350
   Rhea 23823; KEGG R00888; MetaNetX MNXR100377

13. GDP-L-Fucose Synthase (GFUCS), EC 1.1.1.271
   GDP-4-dehydro-6-deoxy-alpha-D-mannose(2-) + H+ + NADPH → GDP-L-fucose(2-) + NADP+  (cytosol)
   Genes: EC536_RS0120400 or EC536_RS0104355
   Rhea 18888; KEGG R05692; MetaNetX MNXR100108

14. Alpha-galactosidase (EC 3.2.1.22) (MANA4)
   H2O + mannotriose (beta-1,4) ⇌ D-Galactose + Melibiose  (cytosol)
   Genes: EC536_RS0105720
   MetaNetX MNXR79744

15. L-rhamnose isomerase (RMI), EC 5.3.1.14
   L-Rhamnose ⇌ L-Rhamnulose  (cytosol)
   Genes: EC536_RS0119510
   MetaNetX MNXR4630

16. rhamnulokinase (RMK), EC 2.7.1.5
   ATP + L-Rhamnulose → ADP + H+ + L-Rhamnulose 1-phosphate  (cytosol)
   Genes: EC536_RS0119515
   MetaNetX MNXR4631

17. L-sorbose 1-phosphate reductase (SRBL1PR), EC 1.1.1.-
   NADPH + L-Sorbose 1-phosphate ⇌ NADP+ + D-Sorbitol 6-phosphate  (cytosol)
   Genes: EC536_RS0113110
   MetaNetX MNXR59462

18. xylose isomerase (XYLI2), EC 5.3.1.5
   D-glucose ⇌ D-Fructose  (cytosol)
   Genes: EC536_RS0122040
   MetaNetX MNXR93649

19. Hexokinase (D-Fructose:ATP) (HEX7), EC 2.7.1.1, 2.7.1.4
   ATP + D-Fructose → ADP + D-Fructose 6-phosphate + H+  (cytosol)
   KEGG R00867; MetaNetX MNXR100614

Genes: EC536_RS34235, EC536_RS0126515, EC536_RS0107535, EC536_RS0107540, EC536_RS0107525, EC536_RS0120400, EC536_RS0104355, EC536_RS0120395, EC536_RS0104350, EC536_RS0113020, EC536_RS0104370, EC536_RS0120410, EC536_RS0112545, EC536_RS0105720, EC536_RS0114110, EC536_RS0119510, EC536_RS0119515, EC536_RS0119505, EC536_RS0113135, EC536_RS0102645, EC536_RS0113110, EC536_RS0122040